Pathway: 2-Oxocarboxylic acid metabolism - Limosilactobacillus fermentum IFO 3956
KEGG pathway lfe01210
Organism: Limosilactobacillus fermentum IFO 3956 (Prokaryotes > Bacteria > Bacilli > Limosilactobacillus)
Derived from the reference map by orthology, which does not show that the pathway is active here.
Class: Pathway map

2-Oxocarboxylic acids, also called 2-oxo acids and alpha-keto acids, are the most elementary set of metabolites that includes pyruvate (2-oxopropanoate), 2-oxobutanoate, oxaloacetate (2-oxosuccinate) and 2-oxoglutarate. This diagram illustrates the architecture of chain extension and modification reaction modules for 2-oxocarboxylic acids. The chain extension module RM001 is a tricarboxylic pathway where acetyl-CoA derived carbon is used to extend the chain length by one. The chain modification modules RM002 (including RM032) and RM033, together with a reductive amination step (RC00006 or RC00036), generate basic and branched-chain amino acids, respectively. The modification module RM030 is used in the biosynthesis of glucosinolates, a class of plant secondary metabolites, for conversion to oxime followed by addition of thio-glucose moiety. Furthermore, the chain extension from 2-oxoadipate to 2-oxosuberate is followed by coenzyme B biosynthesis in methonogenic archaea.

Ornithine biosynthesis, glutamate => ornithine (module M00028, complete in this genome)
(1) L-Glutamate => N-Acetyl-L-glutamate. Acetyl-CoA + L-Glutamate <=> CoA + N-Acetyl-L-glutamate (R00259, EC 2.3.1.1). Catalysed by glutamate N-acetyltransferase / amino-acid N-acetyltransferase: LAF_0725.
(2) N-Acetyl-L-glutamate => N-Acetyl-L-glutamate 5-phosphate. ATP + N-Acetyl-L-glutamate <=> ADP + N-Acetyl-L-glutamate 5-phosphate (R02649, EC 2.7.2.8). Catalysed by acetylglutamate kinase: LAF_0724.
(3) N-Acetyl-L-glutamate 5-phosphate => N-Acetyl-L-glutamate 5-semialdehyde. N-Acetyl-L-glutamate 5-semialdehyde + Orthophosphate + NADP+ <=> N-Acetyl-L-glutamate 5-phosphate + NADPH + H+ (R03443, EC 1.2.1.38). Catalysed by N-acetyl-gamma-glutamyl-phosphate reductase: LAF_0726.
(4) N-Acetyl-L-glutamate 5-semialdehyde => N-Acetylornithine. N-Acetylornithine + 2-Oxoglutarate <=> N-Acetyl-L-glutamate 5-semialdehyde + L-Glutamate (R02283, EC 2.6.1.11). Catalysed by acetylornithine/N-succinyldiaminopimelate aminotransferase: LAF_0723.
(5) N-Acetylornithine => L-Ornithine. N-Acetylornithine + L-Glutamate <=> L-Ornithine + N-Acetyl-L-glutamate (R02282, EC 2.3.1.35). Catalysed by glutamate N-acetyltransferase / amino-acid N-acetyltransferase: LAF_0725.

Isoleucine biosynthesis, pyruvate => 2-oxobutanoate (module M00535, partly present)
(1) Pyruvate => (R)-2-Methylmalate. Reaction R07399. No gene is listed for this step.
(2) (R)-2-Methylmalate => 2-Methylmaleate. (R)-2-Methylmalate <=> 2-Methylmaleate + H2O (R03896, EC 4.2.1.35). Catalysed by 3-isopropylmalate/(R)-2-methylmalate dehydratase large subunit: LAF_0964; 3-isopropylmalate/(R)-2-methylmalate dehydratase small subunit: LAF_0963.
(3) 2-Methylmaleate => D-erythro-3-Methylmalate. 2-Methylmaleate + H2O <=> D-erythro-3-Methylmalate (R03898, EC 4.2.1.35). Catalysed by 3-isopropylmalate/(R)-2-methylmalate dehydratase large subunit: LAF_0964; 3-isopropylmalate/(R)-2-methylmalate dehydratase small subunit: LAF_0963.
(4) D-erythro-3-Methylmalate => 2-Oxobutanoate. 2-Oxobutanoate + CO2 + NADH + H+ <=> D-erythro-3-Methylmalate + NAD+ (R00994, EC 1.1.1.85). Catalysed by 3-isopropylmalate dehydrogenase: LAF_0965.

Leucine biosynthesis, 2-oxoisovalerate => 2-oxoisocaproate (module M00432, partly present)
(1) 3-Methyl-2-oxobutanoic acid + Acetyl-CoA => alpha-Isopropylmalate. Reaction R01213. No gene is listed for this step.
(2) alpha-Isopropylmalate => (2R,3S)-3-Isopropylmalate. alpha-Isopropylmalate <=> 2-Isopropylmaleate + H2O (R03968, EC 4.2.1.33). Catalysed by 3-isopropylmalate/(R)-2-methylmalate dehydratase large subunit: LAF_0964; 3-isopropylmalate/(R)-2-methylmalate dehydratase small subunit: LAF_0963. Then: (2R,3S)-3-Isopropylmalate <=> 2-Isopropylmaleate + H2O (R04001, EC 4.2.1.33). Catalysed by 3-isopropylmalate/(R)-2-methylmalate dehydratase large subunit: LAF_0964; 3-isopropylmalate/(R)-2-methylmalate dehydratase small subunit: LAF_0963.
(3) (2R,3S)-3-Isopropylmalate => 4-Methyl-2-oxopentanoate. (2R,3S)-3-Isopropylmalate + NAD+ <=> (2S)-2-Isopropyl-3-oxosuccinate + NADH + H+ (R04426, EC 1.1.1.85). Catalysed by 3-isopropylmalate dehydrogenase: LAF_0965. Then: 4-Methyl-2-oxopentanoate + CO2 <=> (2S)-2-Isopropyl-3-oxosuccinate (R01652). Non-enzymatic.

Further reactions
- Pyruvate => (S)-2-Acetolactate. (S)-2-Acetolactate + CO2 <=> 2 Pyruvate (R00226, EC 2.2.1.6). Catalysed by acetolactate synthase I/II/III large subunit: LAF_1022.
- 3-Methyl-2-oxobutanoic acid <=> L-Valine. L-Valine + 2-Oxoglutarate <=> 3-Methyl-2-oxobutanoic acid + L-Glutamate (R01214, EC 2.6.1.42). Catalysed by branched-chain amino acid aminotransferase: LAF_0347, LAF_0922.
- 2-Oxobutanoate => (S)-2-Aceto-2-hydroxybutanoate. Pyruvate + 2-Oxobutanoate <=> (S)-2-Aceto-2-hydroxybutanoate + CO2 (R08648, EC 2.2.1.6). Catalysed by acetolactate synthase I/II/III large subunit: LAF_1022.
- (S)-3-Methyl-2-oxopentanoic acid <=> L-Isoleucine. L-Isoleucine + 2-Oxoglutarate <=> (S)-3-Methyl-2-oxopentanoic acid + L-Glutamate (R02199, EC 2.6.1.42). Catalysed by branched-chain amino acid aminotransferase: LAF_0347, LAF_0922.
- Isocitrate => Oxalosuccinate. Isocitrate + NADP+ <=> Oxalosuccinate + NADPH + H+ (R01899, EC 1.1.1.42). Catalysed by isocitrate dehydrogenase: LAF_0939.
- Oxalosuccinate => 2-Oxoglutarate. Oxalosuccinate <=> 2-Oxoglutarate + CO2 (R00268, EC 1.1.1.42). Catalysed by isocitrate dehydrogenase: LAF_0939.
- Isocitrate => 2-Oxoglutarate. Isocitrate + NADP+ <=> 2-Oxoglutarate + CO2 + NADPH + H+ (R00267, EC 1.1.1.42). Catalysed by isocitrate dehydrogenase: LAF_0939.
- L-Aspartate => 4-Phospho-L-aspartate. ATP + L-Aspartate <=> ADP + 4-Phospho-L-aspartate (R00480, EC 2.7.2.4). Catalysed by aspartate kinase: LAF_0853.
- 4-Phospho-L-aspartate => L-Aspartate 4-semialdehyde. L-Aspartate 4-semialdehyde + Orthophosphate + NADP+ <=> 4-Phospho-L-aspartate + NADPH + H+ (R02291, EC 1.2.1.11). Catalysed by aspartate-semialdehyde dehydrogenase: LAF_0860.
- 2-Oxoglutarate => Succinyl-CoA. 2-Oxoglutarate + CoA + NAD+ <=> Succinyl-CoA + CO2 + NADH + H+ (R08549, EC 1.2.1.105). Catalysed by dihydrolipoyl dehydrogenase: LAF_1137.
- 2-Oxoadipate => Glutaryl-CoA. 2-Oxoadipate + CoA + NAD+ <=> Glutaryl-CoA + CO2 + NADH + H+ (R01933, EC 1.2.1.-). Catalysed by dihydrolipoyl dehydrogenase: LAF_1137.
- 2-Oxoadipate <=> L-2-Aminoadipate. L-2-Aminoadipate + 2-Oxoglutarate <=> 2-Oxoadipate + L-Glutamate (R01939, EC 2.6.1.39). Catalysed by 2-aminoadipate transaminase: LAF_1013.
- Pyruvate => Acetyl-CoA. Pyruvate + CoA + NAD+ <=> Acetyl-CoA + CO2 + NADH + H+ (R00209, EC 1.2.1.104). Catalysed by pyruvate dehydrogenase E1 component subunit alpha: LAF_1140; pyruvate dehydrogenase E1 component subunit beta: LAF_1139; dihydrolipoyl dehydrogenase: LAF_1137; pyruvate dehydrogenase E2 component (dihydrolipoyllysine-residue acetyltransferase): LAF_1138.
- (S)-2-Acetolactate => (R)-Acetoin. (S)-2-Acetolactate <=> (R)-Acetoin + CO2 (R02948, EC 4.1.1.5). Catalysed by acetolactate decarboxylase: LAF_0416.
- 3-Methyl-2-oxobutanoic acid => 2-Methylpropanoyl-CoA. 3-Methyl-2-oxobutanoic acid + CoA + NAD+ <=> 2-Methylpropanoyl-CoA + CO2 + NADH + H+ (R01210, EC 1.2.1.25). Catalysed by dihydrolipoyl dehydrogenase: LAF_1137.
- 2-Oxobutanoate <=> (S)-2-Aminobutanoate. (S)-2-Aminobutanoate + 2-Oxoglutarate <=> 2-Oxobutanoate + L-Glutamate (R10991, EC 2.6.1.42). Catalysed by branched-chain amino acid aminotransferase: LAF_0347, LAF_0922.
- (S)-3-Methyl-2-oxopentanoic acid => (S)-2-Methylbutanoyl-CoA. (S)-3-Methyl-2-oxopentanoic acid + CoA + NAD+ <=> (S)-2-Methylbutanoyl-CoA + CO2 + NADH + H+ (R03171, EC 1.2.1.25). Catalysed by dihydrolipoyl dehydrogenase: LAF_1137.
- alpha-Isopropylmalate => (2R,3S)-3-Isopropylmalate. (2R,3S)-3-Isopropylmalate <=> alpha-Isopropylmalate (R10170, EC 4.2.1.33). Catalysed by 3-isopropylmalate/(R)-2-methylmalate dehydratase large subunit: LAF_0964; 3-isopropylmalate/(R)-2-methylmalate dehydratase small subunit: LAF_0963.
- (2R,3S)-3-Isopropylmalate => 4-Methyl-2-oxopentanoate. (2R,3S)-3-Isopropylmalate + NAD+ <=> 4-Methyl-2-oxopentanoate + CO2 + NADH + H+ (R10052, EC 1.1.1.85). Catalysed by 3-isopropylmalate dehydrogenase: LAF_0965.
- 4-Methyl-2-oxopentanoate <=> L-Leucine. L-Leucine + 2-Oxoglutarate <=> 4-Methyl-2-oxopentanoate + L-Glutamate (R01090, EC 2.6.1.42). Catalysed by branched-chain amino acid aminotransferase: LAF_0347, LAF_0922.
- 4-Methyl-2-oxopentanoate => 3-Methylbutanoyl-CoA. 4-Methyl-2-oxopentanoate + CoA + NAD+ <=> 3-Methylbutanoyl-CoA + CO2 + NADH + H+ (R01651, EC 1.2.1.25). Catalysed by dihydrolipoyl dehydrogenase: LAF_1137.
- L-Alanine <=> Pyruvate. L-Alanine + Glyoxylate <=> Pyruvate + Glycine (R00369, EC 2.6.1.-). Catalysed by 2-aminoadipate transaminase: LAF_1013.
- 2-(2'-Methylthio)ethylmalic acid <=> 3-(2'-Methylthio)ethylmalic acid (R08620, EC 4.2.1.170). Catalysed by 3-isopropylmalate/(R)-2-methylmalate dehydratase large subunit: LAF_0964.
- Links 2-Oxo-5-methylthiopentanoic acid and Homomethionine. 2-Oxo-5-methylthiopentanoic acid + L-Amino acid <=> Homomethionine + 2-Oxo acid (R08622, EC 2.6.1.-). Catalysed by branched-chain amino acid aminotransferase: LAF_0347, LAF_0922.
- 2-(3'-Methylthio)propylmalic acid <=> 3-(3'-Methylthio)propylmalic acid (R08624, EC 4.2.1.170). Catalysed by 3-isopropylmalate/(R)-2-methylmalate dehydratase large subunit: LAF_0964.
- Links 2-Oxo-6-methylthiohexanoic acid and Dihomomethionine. 2-Oxo-6-methylthiohexanoic acid + L-Amino acid <=> Dihomomethionine + 2-Oxo acid (R08626, EC 2.6.1.-). Catalysed by branched-chain amino acid aminotransferase: LAF_0347, LAF_0922.
- 2-(4'-Methylthio)butylmalic acid <=> 3-(4'-Methylthio)butylmalic acid (R08628, EC 4.2.1.170). Catalysed by 3-isopropylmalate/(R)-2-methylmalate dehydratase large subunit: LAF_0964.
- 2-(5'-Methylthio)pentylmalic acid <=> 3-(5'-Methylthio)pentylmalic acid (R08634, EC 4.2.1.170). Catalysed by 3-isopropylmalate/(R)-2-methylmalate dehydratase large subunit: LAF_0964.
- 2-(6'-Methylthio)hexylmalic acid <=> 3-(6'-Methylthio)hexylmalic acid (R08641, EC 4.2.1.170). Catalysed by 3-isopropylmalate/(R)-2-methylmalate dehydratase large subunit: LAF_0964.
- 2-(7'-Methylthio)heptylmalic acid <=> 3-(7'-Methylthio)heptylmalic acid (R08645, EC 4.2.1.170). Catalysed by 3-isopropylmalate/(R)-2-methylmalate dehydratase large subunit: LAF_0964.

Modules complete in this genome
- Ornithine biosynthesis, glutamate => ornithine (M00028)
- Pyruvate oxidation, pyruvate => acetyl-CoA (M00307)

Related pathways
- Citrate cycle (TCA cycle); Arginine biosynthesis; Alanine, aspartate and glutamate metabolism; Glycine, serine and threonine metabolism; Cysteine and methionine metabolism; Valine, leucine and isoleucine biosynthesis; Lysine biosynthesis; Lysine degradation; Pyruvate metabolism; Propanoate metabolism; Methane metabolism
